One subsystem of CP061335 (sDiegoMart/coralme), a genome-scale metabolic model of an organism or community that the file does not name: 3 reactions and 2 genes.
The model file names no subsystems; reactions are grouped by the subsystem or pathway that their identifiers have in BiGG, VMH, KEGG or MetaCyc, so a group may be only a fragment of its pathway.

reaction | equation | compartment | EC | gene rule | PMID
R R  butanediol dehydrogenase | NAD+ + R R 2 3 Butanediol ⇌ H+ + NADH + R Acetoin | cytosol | 1.1.1.4, 1.1.1.-, 1.1.1.303 | G_PA14_10230 | -
HCO3 equilibration reaction | H2O + CO2 ⇌ H+ + Bicarbonate | cytosol | 4.2.1.1 | G_PA14_01240 | -
ACTD_1 | H+ + NADH + Diacetyl → NAD+ + R Acetoin | cytosol | 1.1.1.-, 1.1.1.303, 1.1.1.4 | G_PA14_10230 | -

Subsystem: Butanoate metabolism